gamma-resorcylate degradation II in Phenylobacterium zucineum
Subsystem of Phenylobacterium-zucineum (paromita98/RECONSTRUCTION-OF-GENOME-SCALE-METABOLIC-MODEL), a genome-scale metabolic model of Phenylobacterium zucineum. It holds 3 reactions and 6 genes.

1. 3-oxoadipate:NAD+ oxidoreductase (rxn02141_c0), EC 1.3.1.32
   H+ + NADH + Maleylacetate → NAD + 3-Oxoadipate  (cytosol)
   Genes: NC_011144_1_1842052_1843425 or NC_011144_1_202671_204122 or NC_011144_1_2230139_2228661 or NC_011144_1_2233735_2232314 or NC_011144_1_2827533_2826115 or NC_011144_1_3263137_3261725

2. 3-oxoadipate:NADP+ oxidoreductase (rxn02142_c0), EC 1.3.1.32
   H+ + NADPH + Maleylacetate → NADP + 3-Oxoadipate  (cytosol)
   Genes: NC_011144_1_1842052_1843425 or NC_011144_1_202671_204122 or NC_011144_1_2230139_2228661 or NC_011144_1_2233735_2232314 or NC_011144_1_2827533_2826115 or NC_011144_1_3263137_3261725

3. maleylacetate reductase (rxn16086_c0), EC 1.3.1.32
   H+ + NADH + 5-Methylmaleylacetate → NAD + 2-Methyl-3-oxoadipate  (cytosol)
   Genes: NC_011144_1_1842052_1843425 or NC_011144_1_202671_204122 or NC_011144_1_2230139_2228661 or NC_011144_1_2233735_2232314 or NC_011144_1_2827533_2826115 or NC_011144_1_3263137_3261725

Genes: NC_011144_1_1842052_1843425, NC_011144_1_202671_204122, NC_011144_1_2230139_2228661, NC_011144_1_2233735_2232314, NC_011144_1_2827533_2826115, NC_011144_1_3263137_3261725